AGORA2 Salmonella enterica subsp enterica serovar Agona str 14 E 05: Cell wall biosynthesis
Organism: Salmonella enterica subsp enterica serovar Agona str 14 E 05
38 reactions and 40 genes.

1. R07384 (CDPEAS)
   CMP + 2 H+ + Plasmenylethanolamine <=> 1-Alkenyl-2-acylglycerol + CDP-ethanolamine(1-)  (cytosol)
   Genes: WP_000964138.1 or SA14_RS11005

2. Ethanolamine ammonia-lyase (ETHAAL), EC 4.3.1.7
   Ethanolamine => Acetaldehyde + Ammonium  (cytosol)
   Genes: (WP_000769990.1 or SA14_RS16995) or (WP_000372344.1 or SA14_RS16990) or (WP_000423763.1 or SA14_RS22575)

3. Ethanolamine phosphorylase (ETHAP), EC 4.99.1.-
   Ethanolamine + phosphate => (2-Aminoethyl)phosphonate + Hydrogen peroxide  (cytosol)
   Genes: SA14_RS24445 or SA14_RS24120

4. glucosamine-1-phosphate N-acetyltransferase (G1PACT), EC 2.3.1.157
   Acetyl-CoA + D-Glucosamine 1-phosphate => N-Acetyl-D-glucosamine 1-phosphate + CoA + H+  (cytosol)
   Genes: 1265659.3.2550_5_4.peg

5. glutamine synthetase (uaaAgld) (GLNSP1), EC 6.3.1.2
   ATP + Ammonium + Undecaprenyl-diphospho-N-acetylmuramoyl-(N-acetylglucosamine)-L-alanyl-D-glutamyl-L-lysyl-D-alanyl-D-alanine => ADP + H+ + phosphate + Undecaprenyl-diphospho-N-acetylmuramoyl-(N-acetylglucosamine)-L-alanyl-D-glutaminyl-L-lysyl-D-alanyl-D-alanine  (cytosol)
   Genes: SA14_RS24525

6. Hexadecanoyl(palmitoyl)-glycerol-3-phosphate O-acyltransferase (HDG3PACT)
   Glycerol 3-phosphate + fa6coa,Iso-C16:0 CoA Isohexadecanoyl-CoA <=> 1-hexadecanoyl-sn-glycerol 3-phosphate + CoA  (cytosol)
   Genes: (WP_001272784.1 or SA14_RS17850) or (SA14_RS13830 and SA14_RS22775)

7. phosphoglucosamine mutase (PGAMT), EC 5.4.2.10
   D-Glucosamine 1-phosphate <=> D-Glucosamine 6-phosphate  (cytosol)
   Genes: 1265659.3.1625_3.peg

8. Stearoyl-glycerol-3-phosphate O-acyltransferase (SGAT)
   Glycerol 3-phosphate + Stearoyl-CoA (n-C18:0CoA) => 1-octadecanoyl-sn-glycerol 3-phosphate + CoA  (cytosol)
   Genes: (SA14_RS17850 or WP_001272784.1) or (SA14_RS13830 and SA14_RS22775)

9. Tetradecanoyl-CoA(myristoyl)-glycerol-3-phosphate O-acyltransferase (TDG3PACT)
   Glycerol 3-phosphate + Tetradecanoyl-CoA (n-C14:0CoA) <=> 1-tetradecanoyl-sn-glycerol 3-phosphate + CoA  (cytosol)
   Genes: (SA14_RS17850 or WP_001272784.1) or (SA14_RS13830 and SA14_RS22775)

10. dTDP-4-amino-4,6-dideoxy-D-glucose transaminase (TDPAGTA), EC 2.6.1.59
   dTDP-4-dehydro-6-deoxy-alpha-D-glucose(2-) + L-glutamate => 2-Oxoglutarate + dTDP-4-amino-4,6-dideoxy-D-galactose  (cytosol)
   Genes: SA14_RS25790

11. dTDP-4-amino-4,6-dideoxy-D-glucose acetyltransferase (TDPADGAT), EC 2.3.1.210
   Acetyl-CoA + dTDP-4-amino-4,6-dideoxy-D-galactose => CoA + dTDP-4-acetamido-4,6-dideoxy-D-galactose + H+  (cytosol)
   Genes: SA14_RS25795

12. DTDP-4-Dehydrorhamnose 3, 5-Epimerase (TDPDRE), EC 5.1.3.13
   dTDP-4-dehydro-6-deoxy-alpha-D-glucose(2-) => dTDP-4-dehydro-6-deoxy-L-mannose(2-)  (cytosol)
   Genes: SA14_RS23775 or WP_001747576.1

13. myristoyl-lipoteichoic acid synthesis (n=24), linked, N-acetylglucosamine substituted (TECA5S140), EC 2.7.8.-
   Myristoyllipoteichoic acid (n=24), linked, unsubstituted + 24 UDP-N-acetyl-alpha-D-glucosamine(2-) <=> 24 H+ + Myristoyllipoteichoic acid (n=24), linked, N-acetyl-D-glucosamine + 24 UDP  (cytosol)
   Genes: SA14_RS25825

14. palmitoyl-lipoteichoic acid synthesis (n=24), linked, N-acetylglucosamine substituted (TECA5S160), EC 2.7.8.-
   Palmitoyllipoteichoic acid (n=24), linked, unsubstituted + 24 UDP-N-acetyl-alpha-D-glucosamine(2-) <=> 24 H+ + Palmitoyllipoteichoic acid (n=24), linked, N-acetyl-D-glucosamine + 24 UDP  (cytosol)
   Genes: SA14_RS25825

15. stearoyl-lipoteichoic acid synthesis (n=24), linked, N-acetylglucosamine substituted (TECA5S180), EC 2.7.8.-
   Stearoyllipoteichoic acid (n=24), linked, unsubstituted + 24 UDP-N-acetyl-alpha-D-glucosamine(2-) <=> 24 H+ + Stearoyllipoteichoic acid (n=24), linked, N-acetyl-D-glucosamine + 24 UDP  (cytosol)
   Genes: SA14_RS25825

16. anteisopentadecanoyl-lipoteichoic acid synthesis (n=24), linked, N-acetylglucosamine substituted (TECA5SAI15), EC 2.7.8.-
   Anteisopentadecanoyllipoteichoic acid (n=24), linked, unsubstituted + 24 UDP-N-acetyl-alpha-D-glucosamine(2-) <=> Anteisopentadecanoyllipoteichoic acid (n=24), linked, N-acetyl-D-glucosamine + 24 H+ + 24 UDP  (cytosol)
   Genes: SA14_RS25825

17. anteisoheptadecanoyl-lipoteichoic acid synthesis (n=24), linked, N-acetylglucosamine substituted (TECA5SAI17), EC 2.7.8.-
   Anteisoheptadecanoyllipoteichoic acid (n=24), linked, unsubstituted + 24 UDP-N-acetyl-alpha-D-glucosamine(2-) <=> Anteisoheptadecanoyllipoteichoic acid (n=24), linked, N-acetyl-D-glucosamine + 24 H+ + 24 UDP  (cytosol)
   Genes: SA14_RS25825

18. isotetradecanoyl-lipoteichoic acid synthesis (n=24), linked, N-acetylglucosamine substituted (TECA5SI14), EC 2.7.8.-
   Isotetradecanoyllipoteichoic acid (n=24), linked, unsubstituted + 24 UDP-N-acetyl-alpha-D-glucosamine(2-) <=> 24 H+ + Isotetradecanoyllipoteichoic acid (n=24), linked, N-acetyl-D-glucosamine + 24 UDP  (cytosol)
   Genes: SA14_RS25825

19. isopentadecanoyl-lipoteichoic acid synthesis (n=24), linked, N-acetylglucosamine substituted (TECA5SI15), EC 2.7.8.-
   Isopentadecanoyllipoteichoic acid (n=24), linked, unsubstituted + 24 UDP-N-acetyl-alpha-D-glucosamine(2-) <=> 24 H+ + Isopentadecanoyllipoteichoic acid (n=24), linked, N-acetyl-D-glucosamine + 24 UDP  (cytosol)
   Genes: SA14_RS25825

20. isohexadecanoyl-lipoteichoic acid synthesis (n=24), linked, N-acetylglucosamine substituted (TECA5SI16), EC 2.7.8.-
   Isohexadecanoyllipoteichoic acid (n=24), linked, unsubstituted + 24 UDP-N-acetyl-alpha-D-glucosamine(2-) <=> 24 H+ + Isohexadecanoyllipoteichoic acid (n=24), linked, N-acetyl-D-glucosamine + 24 UDP  (cytosol)
   Genes: SA14_RS25825

21. isoheptadecanoyl-lipoteichoic acid synthesis (n=24), linked, N-acetylglucosamine substituted (TECA5SI17), EC 2.7.8.-
   Isoheptadecanoyllipoteichoic acid (n=24), linked, unsubstituted + 24 UDP-N-acetyl-alpha-D-glucosamine(2-) <=> 24 H+ + Isoheptadecanoyllipoteichoic acid (n=24), linked, N-acetyl-D-glucosamine + 24 UDP  (cytosol)
   Genes: SA14_RS25825

22. UDP-N-acetylenolpyruvoylglucosamine reductase (UAPGR), EC 1.1.1.158
   H+ + NADPH + UDP-N-acetyl-3-O-(1-carboxyvinyl)-D-glucosamine => NADP+ + UDP-N-acetylmuramate  (cytosol)
   Genes: SA14_RS24460 or WP_000149799.1

23. UDP-N-acetylmuramoyl-L-alanine synthetase (UAMAS), EC 6.3.2.8
   L-alanine + ATP + UDP-N-acetylmuramate => ADP + H+ + phosphate + UDP-N-acetylmuramoyl-L-alanine  (cytosol)
   Genes: SA14_RS11025 or (WP_000167226.1 or WP_000919206.1)

24. UDP-N-acetylmuramoyl-L-alanyl-D-glutamate synthetase (UAMAGS), EC 6.3.2.9
   ATP + D-Glutamate + UDP-N-acetylmuramoyl-L-alanine => ADP + H+ + phosphate + UDP-N-acetylmuramoyl-L-alanyl-D-glutamate  (cytosol)
   Genes: SA14_RS11010

25. UDP-N-acetylmuramoyl-L-alanyl-D-glutamate:L-lysine ligase (AMAGLL)
   ATP + L-lysine + UDP-N-acetylmuramoyl-L-alanyl-D-glutamate <=> ADP + H+ + phosphate + UDP-N-acetylmuramoyl-L-alanyl-alpha-D-glutamyl-L-lysine  (cytosol)
   Genes: WP_006493293.1 or SA14_RS09995

26. UDP-N-acetylmuramoyl-L-alanyl-D-glutamyl-meso-2,6-diaminopimelate synthetase (UAAGDS), EC 6.3.2.13
   meso-2,6-Diaminoheptanedioate + ATP + UDP-N-acetylmuramoyl-L-alanyl-D-glutamate => ADP + H+ + phosphate + UDP-N-acetylmuramoyl-L-alanyl-D-gamma-glutamyl-meso-2,6-diaminopimelate  (cytosol)
   Genes: SA14_RS10995

27. UDP-N-acetylmuramoyl-L-alanyl-D-glutamyl-meso-2,6-diaminopimeloyl-D-alanyl-D-alanine synthetase (UGMDDS), EC 6.3.2.15
   D-Alanyl-D-alanine + ATP + UDP-N-acetylmuramoyl-L-alanyl-D-gamma-glutamyl-meso-2,6-diaminopimelate => ADP + H+ + phosphate + UDP-N-acetylmuramoyl-L-alanyl-D-glutamyl-meso-2,6-diaminopimeloyl-D-alanyl-D-alanine  (cytosol)

28. phospho-N-acetylmuramoyl-pentapeptide-transferase (meso-2,6-diaminopimelate) (PAPPT3), EC 2.7.8.13
   Undecaprenyl phosphate + UDP-N-acetylmuramoyl-L-alanyl-D-glutamyl-meso-2,6-diaminopimeloyl-D-alanyl-D-alanine => Undecaprenyl-diphospho-N-acetylmuramoyl-L-alanyl-D-glutamyl-meso-2,6-diaminopimeloyl-D-alanyl-D-alanine + UMP  (cytosol)
   Genes: WP_000964138.1 or SA14_RS11005

29. UDP-N-acetylglucosamine-N-acetylmuramyl-(pentapeptide)pyrophosphoryl-undecaprenol N-acetylglucosamine transferase (UAGPT3), EC 2.4.1.227
   UDP-N-acetyl-alpha-D-glucosamine(2-) + Undecaprenyl-diphospho-N-acetylmuramoyl-L-alanyl-D-glutamyl-meso-2,6-diaminopimeloyl-D-alanyl-D-alanine => H+ + Undecaprenyl-diphospho-N-acetylmuramoyl-(N-acetylglucosamine)-L-ala-D-glu-meso-2,6-diaminopimeloyl-D-ala-D-ala + UDP  (cytosol)
   Genes: WP_000016613.1 or SA14_RS11020

30. glutamine synthetase (uaagmda) (GLNSP3), EC 6.3.1.2
   ATP + Ammonium + Undecaprenyl-diphospho-N-acetylmuramoyl-(N-acetylglucosamine)-L-ala-D-glu-meso-2,6-diaminopimeloyl-D-ala-D-ala => ADP + H+ + phosphate + Undecaprenyl-diphospho-N-acetylmuramoyl-(N-acetylglucosamine)-L-alanyl-D-glutaminyl-meso-2,6-diaminopimeloyl-D-alanyl-D-alanine  (cytosol)
   Genes: SA14_RS24525

31. Peptidoglycan subunit synthesis (PEPGLY)
   Peptidoglycan polymer (n-1 subunits) + H+ + Undecaprenyl-diphospho-N-acetylmuramoyl-(N-acetylglucosamine)-L-ala-D-glu-meso-2,6-diaminopimeloyl-D-ala-D-ala => Peptidoglycan polymer (n subunits) + CO2 + Undecaprenyl diphosphate  (cytosol)
   Genes: SA14_RS26180 or SA14_RS27710

32. undecaprenyl-diphosphatase (UDCPDP), EC 3.6.1.27
   H2O + Undecaprenyl diphosphate => H+ + phosphate + Undecaprenyl phosphate  (cytosol)
   Genes: SA14_RS13820 or WP_001281933.1 or WP_001747665.1

33. UDP-N-acetylglucosamine:undecaprenylphosphate N-acetylglucosamine -1-phosphate transferase (ACGAMT), EC 2.7.8.33
   UDP-N-acetyl-alpha-D-glucosamine(2-) + Undecaprenyl phosphate => UMP + Undecaprenyl diphospho N-acetyl-glucosamine  (cytosol)
   Genes: SA14_RS25825

34. phospho-N-acetylmuramoyl-pentapeptide-transferase (gamma-glutamate) (PAPPT2), EC 2.7.8.13
   UDP-N-acetylmuramoyl-L-alanyl-gamma-D-glutamyl-L-lysyl-D-alanyl-D-alanine + Undecaprenyl phosphate => Undecaprenyl-diphospho-N-acetylmuramoyl-L-alanyl-gamma-D-glutamyl-L-lysyl-D-alanyl-D-alanine + UMP  (cytosol)
   Genes: WP_000964138.1 or SA14_RS11005

35. UDP-N-acetylglucosamine-N-acetylmuramyl-(pentapeptide)pyrophosphoryl-undecaprenol N-acetylglucosamine transferase (UAGPT2), EC 2.4.1.227
   Undecaprenyl-diphospho-N-acetylmuramoyl-L-alanyl-gamma-D-glutamyl-L-lysyl-D-alanyl-D-alanine + UDP-N-acetyl-alpha-D-glucosamine(2-) => H+ + Undecaprenyl-diphospho-N-acetylmuramoyl-(N-acetylglucosamine)-L-alanyl-gamma-D-glutamyl-L-lysyl-D-alanyl-D-alanine + UDP  (cytosol)
   Genes: WP_000016613.1 or SA14_RS11020

36. glutamine synthetase (uaaGgla) (GLNSP2), EC 6.3.1.2
   ATP + Ammonium + Undecaprenyl-diphospho-N-acetylmuramoyl-(N-acetylglucosamine)-L-alanyl-gamma-D-glutamyl-L-lysyl-D-alanyl-D-alanine => ADP + H+ + phosphate + Undecaprenyl-diphospho-N-acetylmuramoyl-(N-acetylglucosamine)-L-alanyl-D-isoglutaminyl-L-lysyl-D-alanyl-D-alanine  (cytosol)
   Genes: SA14_RS24525

37. Undecaprenyl diphosphate synthase (UDCPDPS), EC 2.5.1.31
   Farnesyl diphosphate + 8 Isopentenyl diphosphate => 8 Diphosphate + Undecaprenyl diphosphate  (cytosol)
   Genes: SA14_RS12150

38. URFGTT, EC 2.1.1.-
   2-Octaprenyl-6-methoxy-1,4-benzoquinone + S-Adenosyl-L-methionine => 2-Octaprenyl-3-methyl-6-methoxy-1,4-benzoquinone + S-Adenosyl-L-homocysteine + H+  (cytosol)
   Genes: 1265659.3.4172_13.peg

Genes: SA14_RS25825, WP_006493293.1, SA14_RS09995, WP_000964138.1, SA14_RS11005, WP_000769990.1, SA14_RS16995, WP_000372344.1, SA14_RS16990, WP_000423763.1, SA14_RS22575, SA14_RS24445, SA14_RS24120, 1265659.3.2550_5_4.peg, SA14_RS24525, WP_001272784.1, SA14_RS17850, SA14_RS13830, SA14_RS22775, SA14_RS26180, SA14_RS27710, 1265659.3.1625_3.peg, SA14_RS25795, SA14_RS25790, SA14_RS23775, WP_001747576.1, SA14_RS10995, WP_000016613.1, SA14_RS11020, SA14_RS11010, SA14_RS11025, WP_000167226.1, WP_000919206.1, SA14_RS24460, WP_000149799.1, SA14_RS13820, WP_001281933.1, WP_001747665.1, SA14_RS12150, 1265659.3.4172_13.peg